# Pyrimidine metabolism - Verrucosispora sp. TAA-831
KEGG pathway vet00240
Organism: Verrucosispora sp. TAA-831 (Prokaryotes > Bacteria > Actinomycetota > Micromonospora)
Derived from the reference map by orthology, which does not show that the pathway is active here.
Only part of this genome's gene assignments is listed here.
Class: Metabolism > Nucleotide metabolism

Pyrimidine deoxyribonucleotide biosynthesis, UDP => dTTP (module M00938, complete in this genome)
1) UDP => dUDP. Reaction R02018.
2) dUDP <=> dUTP. ATP + dUDP <=> ADP + dUTP (R02331, EC 2.7.4.6). Catalysed by nucleoside-diphosphate kinase: ndk (ACQVFL_23955).
3) dUTP => dUMP. dUTP + H2O <=> dUMP + Diphosphate (R02100, EC 3.6.1.23). Catalysed by dUTP diphosphatase: dut (ACQVFL_07965).
4) dUMP => dTMP. 5,10-Methylenetetrahydrofolate + dUMP + NADPH + H+ <=> Tetrahydrofolate + dTMP + NADP+ (R06613, EC 2.1.1.148). Catalysed by thymidylate synthase (FAD): thyX (ACQVFL_07475).
5) dTMP => dTDP. Reaction R02094.
6) dTDP <=> dTTP. ATP + dTDP <=> ADP + dTTP (R02093, EC 2.7.4.6). Catalysed by nucleoside-diphosphate kinase: ndk.

Pyrimidine ribonucleotide biosynthesis, UMP => UDP/UTP,CDP/CTP (module M00052, partly present)
1) UMP <=> UDP. ATP + UMP <=> ADP + UDP (R00158, EC 2.7.4.22). Catalysed by uridylate kinase: pyrH (ACQVFL_07130).
2) UDP <=> UTP. ATP + UDP <=> ADP + UTP (R00156, EC 2.7.4.6). Catalysed by nucleoside-diphosphate kinase: ndk.
3) UTP => CTP. Reaction R00571 or R00573.
4) CTP <=> CDP. ATP + CDP <=> ADP + CTP (R00570, EC 2.7.4.6). Catalysed by nucleoside-diphosphate kinase: ndk.

Further reactions
* 5,6-Dihydrouracil <=> 3-Ureidopropionate. 5,6-Dihydrouracil + H2O <=> 3-Ureidopropionate (R02269, EC 3.5.2.2). Catalysed by dihydropyrimidinase: hydA (ACQVFL_16960).
* (R)-5,6-Dihydrothymine <=> (R)-3-Ureidoisobutyrate. (R)-5,6-Dihydrothymine + H2O <=> (R)-3-Ureidoisobutyrate (R03055, EC 3.5.2.2). Catalysed by dihydropyrimidinase: hydA.
* L-Glutamine => Carbamoyl phosphate. 2 ATP + L-Glutamine + HCO3- + H2O <=> 2 ADP + Orthophosphate + L-Glutamate + Carbamoyl phosphate (R00575, EC 6.3.5.5). Catalysed by carbamoyl-phosphate synthase large subunit: carB (ACQVFL_10395); carbamoyl-phosphate synthase small subunit: carA (ACQVFL_10390).
* Orotidine 5'-phosphate => UMP. Orotidine 5'-phosphate <=> UMP + CO2 (R00965, EC 4.1.1.23). Catalysed by orotidine-5'-phosphate decarboxylase: pyrF (ACQVFL_10410).
* Uracil => UMP. UMP + Diphosphate <=> Uracil + 5-Phospho-alpha-D-ribose 1-diphosphate (R00966, EC 2.4.2.9). Catalysed by uracil phosphoribosyltransferase: upp (ACQVFL_04065); pyrimidine operon attenuation protein / uracil phosphoribosyltransferase: pyrR (ACQVFL_10375).
* UMP => Uridine. UMP + H2O <=> Uridine + Orthophosphate (R00963, EC 3.1.3.5). Catalysed by 5'/3'-nucleotidase: surE (ACQVFL_23210).
* Uridine => UMP. ATP + Uridine <=> ADP + UMP (R00964, EC 2.7.1.48). Catalysed by uridine kinase: ACQVFL_03990.
* Uridine => UMP. UTP + Uridine <=> UDP + UMP (R00967). Catalysed by uridine kinase: ACQVFL_03990.
* Uridine => UMP. GTP + Uridine <=> GDP + UMP (R00968, EC 2.7.1.48). Catalysed by uridine kinase: ACQVFL_03990.
* Uridine => UMP. ITP + Uridine <=> IDP + UMP (R00970). Catalysed by uridine kinase: ACQVFL_03990.
* Uridine => UMP. dGTP + Uridine <=> dGDP + UMP (R01880). Catalysed by uridine kinase: ACQVFL_03990.
* Uridine => UMP. dTTP + Uridine <=> dTDP + UMP (R02097). Catalysed by uridine kinase: ACQVFL_03990.
* Uridine => UMP. dCTP + Uridine <=> dCDP + UMP (R02327). Catalysed by uridine kinase: ACQVFL_03990.
* Uridine => UMP. dUTP + Uridine <=> dUDP + UMP (R02332). Catalysed by uridine kinase: ACQVFL_03990.
* dUMP => Deoxyuridine. dUMP + H2O <=> Deoxyuridine + Orthophosphate (R02102, EC 3.1.3.5). Catalysed by 5'/3'-nucleotidase: surE.
* Deoxyuridine => dUMP. ATP + Deoxyuridine <=> ADP + dUMP (R02099, EC 2.7.1.21). Catalysed by thymidine kinase: ACQVFL_15155.
* dTMP => Thymidine. dTMP + H2O <=> Thymidine + Orthophosphate (R01569, EC 3.1.3.5). Catalysed by 5'/3'-nucleotidase: surE.
* Thymidine => dTMP. ATP + Thymidine <=> ADP + dTMP (R01567, EC 2.7.1.21). Catalysed by thymidine kinase: ACQVFL_15155.
* Cytidine => CMP. ATP + Cytidine <=> ADP + CMP (R00513, EC 2.7.1.48). Catalysed by uridine kinase: ACQVFL_03990.
* CMP => Cytidine. CMP + H2O <=> Cytidine + Orthophosphate (R00511, EC 3.1.3.5). Catalysed by 5'/3'-nucleotidase: surE.
* Cytidine => CMP. UTP + Cytidine <=> UDP + CMP (R00516). Catalysed by uridine kinase: ACQVFL_03990.
* dCDP <=> dCTP. ATP + dCDP <=> ADP + dCTP (R02326, EC 2.7.4.6). Catalysed by nucleoside-diphosphate kinase: ndk.
* dCMP => Deoxycytidine. dCMP + H2O <=> Deoxycytidine + Orthophosphate (R01664, EC 3.1.3.5). Catalysed by 5'/3'-nucleotidase: surE.
* 2'-Deoxy-5-hydroxymethylcytidine-5'-diphosphate => 2'-Deoxy-5-hydroxymethylcytidine-5'-triphosphate. 2'-Deoxy-5-hydroxymethylcytidine-5'-diphosphate + ATP <=> 2'-Deoxy-5-hydroxymethylcytidine-5'-triphosphate + ADP (R00139, EC 2.7.4.6). Catalysed by nucleoside-diphosphate kinase: ndk.
* dCTP => dUTP. dCTP + H2O <=> dUTP + Ammonia (R02325, EC 3.5.4.13). Catalysed by dCTP deaminase: dcd (ACQVFL_30760).
* Cytidine => CMP. GTP + Cytidine <=> GDP + CMP (R00517, EC 2.7.1.48). Catalysed by uridine kinase: ACQVFL_03990.
* Cytidine => CMP. dATP + Cytidine <=> dADP + CMP (R01548). Catalysed by uridine kinase: ACQVFL_03990.
* Cytidine => CMP. dGTP + Cytidine <=> dGDP + CMP (R02091). Catalysed by uridine kinase: ACQVFL_03990.
* Cytidine => CMP. dCTP + Cytidine <=> dCDP + CMP (R02371). Catalysed by uridine kinase: ACQVFL_03990.
* Cytidine => CMP. dUTP + Cytidine <=> dUDP + CMP (R02372). Catalysed by uridine kinase: ACQVFL_03990.
* 3'-UMP => Uridine. 3'-UMP + H2O <=> Uridine + Orthophosphate (R01877, EC 3.1.3.6). Catalysed by 5'/3'-nucleotidase: surE.
* 3'-CMP => Cytidine. 3'-CMP + H2O <=> Cytidine + Orthophosphate (R02370, EC 3.1.3.6). Catalysed by 5'/3'-nucleotidase: surE.

Modules complete in this genome
* Pyrimidine deoxyribonucleotide biosynthesis, UDP => dTTP (M00938)
